Drug metabolism - other enzymes in Chlamydomonas reinhardtii
Subsystem of C_reinhardtii_iCre1355_auto (ankueken/concordant_complexes), a genome-scale metabolic model of Chlamydomonas reinhardtii. It holds 10 reactions and 13 genes.

- 6-Mercaptopurine + 5-Phospho-alpha-D-ribose 1-diphosphate -> 6-Thioinosine-5'-monophosphate + Diphosphate in the cytosol. 6-mercaptopurine phosphoribosyltransferase (EC 2.4.2.8), encoded by Cre17.g708100.t1.2 or Cre04.g217934.t1.1 or Cre08.g358900.t1.2.
- 6-Thioinosine-5'-monophosphate + H2O + NAD+ -> 6-Thioxanthine 5'-monophosphate + H+ + NADH in the cytosol. 6-thioinosine 5'-monophosphate:NAD oxidoreductase (EC 1.1.1.205), encoded by Cre14.g614300.t1.2.
- 6-Thioxanthine 5'-monophosphate + ATP + L-Glutamine + H2O -> 6-Thioguanosine monophosphate + AMP + L-Glutamate + 2 H+ + Diphosphate in the cytosol. 6-thioxanthine 5'-monophosphate:L-glutamine amido-ligase (EC 6.3.5.2), encoded by Cre02.g092900.t1.2.
- 5-Phospho-alpha-D-ribose 1-diphosphate + Thioguanine -> 6-Thioguanosine monophosphate + Diphosphate in the cytosol. thioguanine phosphoribosyltransferase (EC 2.4.2.8), encoded by Cre17.g708100.t1.2 or Cre04.g217934.t1.1 or Cre08.g358900.t1.2.
- Oxidized flavoprotein (cytochrome P-450) + H+ + NADPH <-> Reduced flavoprotein (cytochrome P-450) + NADP+ in the cytosol. cytochrome P-450 reductase, cytosol (EC 1.6.2.4), encoded by Cre01.g039350.t1.2.
- Reduced flavoprotein (cytochrome P-450) + H+ + O2 + Tegafur -> 5-Fluorouracil + Oxidized flavoprotein (cytochrome P-450) + H2O + Succinic aldehyde in the cytosol. tegafur monooxygenase, encoded by Cre07.g340850.t1.2 or Cre07.g354400.t1.1 or Cre07.g354450.t1.2.
- 5-Fluorouracil + NADPH -> 5,6-Dihydro-5-fluorouracil + NADP+ in the cytosol. 5-fluorouracil:NADP oxidoreductase (EC 1.3.1.2), encoded by Cre13.g578750.t1.2.
- 5,6-Dihydro-5-fluorouracil + H+ + H2O -> alpha-Fluoro-beta-ureidopropionic acid in the cytosol. 5,6-dihydro-5-fluorouracil amidohydrolase (EC 3.5.2.2), encoded by Cre02.g097000.t1.2.
- alpha-Fluoro-beta-ureidopropionic acid + H+ + H2O -> alpha-Fluoro-beta-alanine + CO2 + Ammonium in the cytosol. alpha-fluoro-beta-ureidopropionic acid amidohydrolase (EC 3.5.1.6), encoded by Cre01.g022650.t1.2.
- 5-Fluorouracil + 5-Phospho-alpha-D-ribose 1-diphosphate -> 5-Fluorouridine monophosphate + H+ + Diphosphate in the cytosol. 5-fluorouracil phosphoribosyltransferase (EC 2.4.2.10), encoded by Cre01.g048950.t1.2.

Genes: Cre01.g039350.t1.2, Cre02.g097000.t1.2, Cre13.g578750.t1.2, Cre01.g048950.t1.2, Cre17.g708100.t1.2, Cre04.g217934.t1.1, Cre08.g358900.t1.2, Cre14.g614300.t1.2, Cre02.g092900.t1.2, Cre01.g022650.t1.2, Cre07.g340850.t1.2, Cre07.g354400.t1.1, Cre07.g354450.t1.2